Cardiolipin Biosynthesis CL(a-13:0/i-21:0/a-21:0/i-24:0)[rac] (SMP0481808)

Organism: Homo sapiens
Category: Metabolite Pathway / Metabolic

Description:
Cardiolipin (CL) is an important component of the inner mitochondrial membrane where it constitutes about 20% of the total lipid composition. It is essential for the optimal function of numerous enzymes that are involved in mitochondrial energy metabolism (Wikipedia). Cardiolipin biosynthesis occurs mainly in the mitochondria, but there also exists an alternative synthesis route for CDP-diacylglycerol that takes place in the endoplasmic reticulum. This second route may supplement this pathway. All membrane-localized enzymes are coloured dark green in the image. First, dihydroxyacetone phosphate (or glycerone phosphate) from glycolysis is used by the cytosolic enzyme glycerol-3-phosphate dehydrogenase [NAD(+)] to synthesize sn-glycerol 3-phosphate. Second, the mitochondrial outer membrane enzyme glycerol-3-phosphate acyltransferase esterifies an acyl-group to the sn-1 position of sn-glycerol 3-phosphate to form 1-acyl-sn-glycerol 3-phosphate (lysophosphatidic acid or LPA). Third, the enzyme 1-acyl-sn-glycerol-3-phosphate acyltransferase converts LPA into phosphatidic acid (PA or 1,2-diacyl-sn-glycerol 3-phosphate) by esterifying an acyl-group to the sn-2 position of the glycerol backbone. PA is then transferred to the inner mitochondrial membrane to continue cardiolipin synthesis. Fourth, magnesium-dependent phosphatidate cytidylyltransferase catalyzes the conversion of PA into CDP-diacylglycerol. Fifth, CDP-diacylglycerol--glycerol-3-phosphate 3-phosphatidyltransferase synthesizes phosphatidylglycerophosphate (PGP). Sixth, phosphatidylglycerophosphatase and protein-tyrosine phosphatase dephosphorylates PGP to form phosphatidylglycerol (PG). Last, cardiolipin synthase catalyzes the synthesis of cardiolipin by transferring a phosphatidyl group from a second CDP-diacylglycerol to PG. It requires a divalent metal cation cofactor.

Reactions among these elements:
1. Dihydroxyacetone phosphate + NADH => Glycerol 3-phosphate + NAD; catalyst: Glycerol-3-phosphate dehydrogenase [NAD(+)], cytoplasmic (GPD1)
2. Anteisotridecanoyl-CoA + Glycerol 3-phosphate => Coenzyme A + LysoPA(a-13:0/0:0); catalyst: Glycerol-3-phosphate acyltransferase (GPAM)
3. LysoPA(a-13:0/0:0) + Isoheneicosanoyl-CoA => PA(a-13:0/i-21:0) + Coenzyme A; catalyst: 1-Acyl-sn-glycerol-3-phosphate acyltransferase epsilon (AGPAT5)
4. Cytidine triphosphate + PA(a-13:0/i-21:0) => Pyrophosphate + CDP-DG(a-13:0/i-21:0); catalyst: Phosphatidate cytidylyltransferase 2 (CDS2)
5. CDP-DG(a-13:0/i-21:0) + Glycerol 3-phosphate => PGP(a-13:0/i-21:0) + Cytidine monophosphate; catalyst: CDP-diacylglycerol--glycerol-3-phosphate 3-phosphatidyltransferase, mitochondrial (PGS1)

Proteins:
Glycerol-3-phosphate dehydrogenase [NAD(+)], cytoplasmic (GPD1, P21695); 1-Acyl-sn-glycerol-3-phosphate acyltransferase epsilon (AGPAT5, Q9NUQ2); Phosphatidate cytidylyltransferase 2 (CDS2, O95674); CDP-diacylglycerol--glycerol-3-phosphate 3-phosphatidyltransferase, mitochondrial (PGS1, Q32NB8); Phosphatidylglycerophosphatase and protein-tyrosine phosphatase 1 (PTPMT1, Q8WUK0); Cardiolipin synthase (CRLS1, Q9UJA2); Glycerol-3-phosphate acyltransferase

Genes in the diagram:
GPAM

Metabolites:
Anteisotridecanoyl-CoA; CDP-DG(a-13:0/i-21:0); CDP-DG(a-21:0/i-24:0); Coenzyme A; Cytidine monophosphate; Cytidine triphosphate; Dihydroxyacetone phosphate; Glycerol 3-phosphate; Hydrogen Ion; Isoheneicosanoyl-CoA; LysoPA(a-13:0/0:0); NAD; NADH; PA(a-13:0/i-21:0); PG(16:0/16:0); PGP(a-13:0/i-21:0); Phosphate; Pyrophosphate; Water

References:
PMID 16678169, PMID 21173190, PMID 22409430, PMID 18238778, PMID 24549054, PMID 7772607, PMID 14702039, PMID 17974005